Cardiolipin Biosynthesis CL(10:0/a-13:0/16:0/i-18:0) (SMP0179227, PW180919)

Organism: Homo sapiens
Category: Metabolic

Summary:
Cardiolipin (CL) is an important component of the inner mitochondrial membrane where it constitutes about 20% of the total lipid composition. It is essential for the optimal function of numerous enzymes that are involved in mitochondrial energy metabolism (Wikipedia). Cardiolipin biosynthesis occurs mainly in the mitochondria, but there also exists an alternative synthesis route for CDP-diacylglycerol that takes place in the endoplasmic reticulum. This second route may supplement this pathway. All membrane-localized enzymes are coloured dark green in the image. First, dihydroxyacetone phosphate (or glycerone phosphate) from glycolysis is used by the cytosolic enzyme glycerol-3-phosphate dehydrogenase [NAD(+)] to synthesize sn-glycerol 3-phosphate. Second, the mitochondrial outer membrane enzyme glycerol-3-phosphate acyltransferase esterifies an acyl-group to the sn-1 position of sn-glycerol 3-phosphate to form 1-acyl-sn-glycerol 3-phosphate (lysophosphatidic acid or LPA). Third, the enzyme 1-acyl-sn-glycerol-3-phosphate acyltransferase converts LPA into phosphatidic acid (PA or 1,2-diacyl-sn-glycerol 3-phosphate) by esterifying an acyl-group to the sn-2 position of the glycerol backbone. PA is then transferred to the inner mitochondrial membrane to continue cardiolipin synthesis. Fourth, magnesium-dependent phosphatidate cytidylyltransferase catalyzes the conversion of PA into CDP-diacylglycerol. Fifth, CDP-diacylglycerol--glycerol-3-phosphate 3-phosphatidyltransferase synthesizes phosphatidylglycerophosphate (PGP). Sixth, phosphatidylglycerophosphatase and protein-tyrosine phosphatase dephosphorylates PGP to form phosphatidylglycerol (PG). Last, cardiolipin synthase catalyzes the synthesis of cardiolipin by transferring a phosphatidyl group from a second CDP-diacylglycerol to PG. It requires a divalent metal cation cofactor.

Proteins:
Glycerol-3-phosphate dehydrogenase [NAD(+)], cytoplasmic (GPD1, P21695); 1-Acyl-sn-glycerol-3-phosphate acyltransferase epsilon (AGPAT5, Q9NUQ2); Phosphatidate cytidylyltransferase 2 (CDS2, O95674); CDP-diacylglycerol--glycerol-3-phosphate 3-phosphatidyltransferase, mitochondrial (PGS1, Q32NB8); Phosphatidylglycerophosphatase and protein-tyrosine phosphatase 1 (PTPMT1, Q8WUK0); Cardiolipin synthase (CRLS1, Q9UJA2); Glycerol-3-phosphate acyltransferase

Genes in the diagram:
GPAM

Metabolites:
Anteisotridecanoyl-CoA; Coenzyme A; Cytidine monophosphate; Cytidine triphosphate; Decanoyl-CoA; Dihydroxyacetone phosphate; Glycerol 3-phosphate; Hydrogen Ion; LysoPA(10:0/0:0); NAD; NADH; PA(10:0/a-13:0); PG(16:0/16:0); Phosphate; Pyrophosphate; Water

Reactions among these elements:
1. Dihydroxyacetone phosphate + NADH => Glycerol 3-phosphate + NAD; enzyme: Glycerol-3-phosphate dehydrogenase [NAD(+)], cytoplasmic (GPD1)
2. Decanoyl-CoA + Glycerol 3-phosphate => Coenzyme A + LysoPA(10:0/0:0); enzyme: Glycerol-3-phosphate acyltransferase (GPAM), glycerol-3-phosphate acyltransferase
3. LysoPA(10:0/0:0) + Anteisotridecanoyl-CoA => Coenzyme A + PA(10:0/a-13:0); enzyme: 1-Acyl-sn-glycerol-3-phosphate acyltransferase epsilon

References:
PMID 16678169, PMID 21173190, PMID 22409430, PMID 16460752, PMID 24549054, PMID 7772607, PMID 14702039, PMID 17974005